Propanoate metabolism in an organism or community that the file does not name
Subsystem of model_bp3 (SystemsBioinformatics/pub-data), a genome-scale metabolic model of an organism or community that the file does not name. It holds 17 reactions and 54 genes.

1. R01016 (Glyceronephosphate<=>Methylglyoxal+Orthophosphate) (000813)
   Glycerone phosphate <=> Methylglyoxal + Orthophosphate  (C 00001)
   Genes: BP1806

2. R01354 (ATP+Propanoate<=>Diphosphate+Propionyladenylate) (004502)
   Propanoate + ATP <=> Propionyladenylate + Diphosphate  (C 00001)
   Genes: BP2409

3. R00405 (ATP+Succinate+CoA<=>ADP+Orthophosphate+Succinyl-CoA) (006982)
   ATP + CoA + Succinate <=> Orthophosphate + Succinyl-CoA + ADP  (C 00002)
   Genes: BP2540 or BP0672 or BP2541

4. R07618 (EnzymeN6-(dihydrolipoyl)lysine+NAD+<=>EnzymeN6-(lipoyl)lysine+NADH+H+) (003274)
   Enzyme N6-(dihydrolipoyl)lysine + NAD+ <=> Enzyme N6-(lipoyl)lysine + NADH + H+  (C 00001)
   Genes: BP0995 or BP1729 or BP1126

5. R04424 (2-Methylcitrate<=>(Z)-But-2-ene-1,2,3-tricarboxylate+H2O) (009886)
   2-Methylcitrate <=> (Z)-But-2-ene-1,2,3-tricarboxylate + H2O  (C 00002)
   Genes: BP0808 or BP2371 or BP0918 or BP2512 or BP3842

6. R00705 (3-Oxopropanoate+CoA+NAD+<=>Acetyl-CoA+CO2+NADH+H+) (010995)
   CoA + NAD+ + 3-Oxopropanoate <=> CO2 + Acetyl-CoA + NADH + H+  (C 00002)
   Genes: BP2417

7. R00238 (2Acetyl-CoA<=>CoA+Acetoacetyl-CoA) (003076)
   2 Acetyl-CoA <=> CoA + Acetoacetyl-CoA  (C 00002)
   Genes: BP2099 or BP2557 or BP0422 or BP0332 or BP2059

8. R00742 (ATP+Acetyl-CoA+HCO3-<=>ADP+Orthophosphate+Malonyl-CoA) (010968)
   HCO3- + Acetyl-CoA + ATP <=> Malonyl-CoA + Orthophosphate + ADP  (C 00001)
   Genes: BP3181

9. R01353 (ATP+Propanoate<=>ADP+Propanoylphosphate) (004499)
   Propanoate + ATP <=> Propanoyl phosphate + ADP  (C 00001)
   Genes: BP1003

10. R00921 (Propanoyl-CoA+Orthophosphate<=>Propanoylphosphate+CoA) (009559)
   Orthophosphate + Propanoyl-CoA <=> Propanoyl phosphate + CoA  (C 00001)
   Genes: BP1004

11. R03045 (3-Hydroxypropionyl-CoA<=>Propenoyl-CoA+H2O) (009989)
   3-Hydroxypropionyl-CoA <=> Propenoyl-CoA + H2O  (C 00001)
   Genes: BP0534 or BP0669 or BP3277 or BP0027 or BP0029 or BP1446 or BP3304 or BP0639 or BP3317 or BP1808 or BP2677 or BP2093 or BP3305 or BP0309 or BP0627 or BP3844 or BP1702 or BP0635 or BP2063 or BP1781 or BP3198 or BP1536 or BP0662 or BP2550 or BP1782 or BP0145

12. R00907 (L-Alanine+3-Oxopropanoate<=>Pyruvate+beta-Alanine) (009311)
   L-Alanine + 3-Oxopropanoate <=> beta-Alanine + Pyruvate  (C 00002)
   Genes: BP3157

13. R00920 (ATP+Propanoate+CoA<=>ADP+Orthophosphate+Propanoyl-CoA) (009558)
   Propanoate + ATP + CoA <=> Orthophosphate + Propanoyl-CoA + ADP  (C 00001)
   Genes: BP1350 or BP0661

14. R00931 (2-Methylcitrate+CoA<=>Propanoyl-CoA+Oxaloacetate+H2O) (009596)
   2-Methylcitrate + CoA <=> Oxaloacetate + Propanoyl-CoA + H2O  (C 00001)
   Genes: BP0673

15. R00908 (beta-Alanine+2-Oxoglutarate<=>3-Oxopropanoate+L-Glutamate) (009313)
   2-Oxoglutarate + beta-Alanine <=> L-Glutamate + 3-Oxopropanoate  (C 00001)
   Genes: BP1977 or BP2298

16. R00926 (Propionyladenylate+CoA<=>AMP+Propanoyl-CoA) (009556)
   CoA + Propionyladenylate <=> AMP + Propanoyl-CoA  (C 00002)
   Genes: BP2409

17. R00935 ((S)-Methylmalonatesemialdehyde+CoA+NAD+<=>Propanoyl-CoA+CO2+NADH+H+) (009591)
   CoA + NAD+ + (S)-Methylmalonate semialdehyde <=> CO2 + NADH + Propanoyl-CoA + H+  (C 00002)
   Genes: BP2417

Genes: BP1806, BP2409, BP2540, BP0672, BP2541, BP0995, BP1729, BP1126, BP2099, BP2557, BP0422, BP0332, BP2059, BP0808, BP2371, BP0918, BP2512, BP3842, BP2417, BP3181, BP1003, BP0534, BP0669, BP3277, BP0027, BP0029, BP1446, BP3304, BP0639, BP3317, BP1808, BP2677, BP2093, BP3305, BP0309, BP0627, BP3844, BP1702, BP0635, BP2063, BP1781, BP3198, BP1536, BP0662, BP2550, BP1782, BP0145, BP3157, BP1350, BP0661, BP1977, BP2298, BP1004, BP0673